iSDY_1059 (pascalaldo/bigg_models_data): Nitrogen Metabolism
Organism: an organism or community that the file does not name
6 reactions and 9 genes.

1. NADH:flavorubredoxin oxidoreductase, EC 1.7.1.14
   NADH + H+ + 2 Nitric oxide => H2O + Nitrous oxide + NAD+  (cytosol)
   Genes: SDY_2907 and SDY_2908

2. Nitrate reductase (Ubiquinol-8)
   Ubiquinol-8 [cytosol] + Nitrate [periplasm] => Ubiquinone-8 [cytosol] + H2O [periplasm] + Nitrite [periplasm]
   Genes: (SDY_0875 and SDY_0872) and SDY_0876 and SDY_0873 and SDY_0874

3. Nitrate reductase (Menaquinol-8) (periplasm), EC 1.7.99.4
   Menaquinol 8 [cytosol] + Nitrate [periplasm] => H2O [periplasm] + Nitrite [periplasm] + Menaquinone 8 [cytosol]
   Genes: (SDY_0875 and SDY_0872) and SDY_0876

4. nitric oxide dioxygenase, EC 1.14.12.17
   NADH + 2 O2 + 2 Nitric oxide => 2 Nitrate + H+ + NAD+  (cytosol)
   Genes: SDY_2742

5. nitric oxide dioxygenase, EC 1.14.12.17
   2 O2 + 2 Nitric oxide + NADPH => NADP+ + 2 Nitrate + H+  (cytosol)
   Genes: SDY_2742

6. Ureidoglycolate hydrolase, EC 3.5.1.116, 3.5.3.19
   2 H+ + H2O + (-)-Ureidoglycolate => CO2 + Glyoxylate + 2 Ammonium  (cytosol)
   Genes: SDY_0397

Genes: SDY_2907, SDY_2908, SDY_0875, SDY_0872, SDY_0876, SDY_0873, SDY_0874, SDY_2742, SDY_0397